Published model iYL1228: Pentose phosphate pathway
Organism: Klebsiella pneumoniae subsp. pneumoniae MGH 78578
11 reactions and 15 genes.
The model file names no subsystems; reactions are grouped by the subsystem or pathway that their identifiers have in BiGG, VMH, KEGG or MetaCyc, so a group may be only a fragment of its pathway.

reaction | equation | compartment | EC | gene rule | PMID
glucose 6-phosphate dehydrogenase | D-Glucose 6-phosphate + Nicotinamide adenine dinucleotide phosphate ⇌ 6-phospho-D-glucono-1,5-lactone + H+ + Nicotinamide adenine dinucleotide phosphate - reduced | cytoplasm | 1.1.1.363, 1.1.1.49 | KPN_02367 | -
6-phosphogluconolactonase | 6-phospho-D-glucono-1,5-lactone + H2O → 6-Phospho-D-gluconate + H+ | cytoplasm | 3.1.1.31 | KPN_00781 | -
6-phosphogluconate dehydratase | 6-Phospho-D-gluconate → 2-Dehydro-3-deoxy-D-gluconate 6-phosphate + H2O | cytoplasm | 4.2.1.12 | KPN_02366 | -
2-dehydro-3-deoxy-phosphogluconate aldolase | 2-Dehydro-3-deoxy-D-gluconate 6-phosphate → Glyceraldehyde 3-phosphate + Pyruvate | cytoplasm | 4.1.2.14, 4.1.2.55 | KPN_02365 | -
transaldolase | Glyceraldehyde 3-phosphate + Sedoheptulose 7-phosphate ⇌ D-Erythrose 4-phosphate + D-Fructose 6-phosphate | cytoplasm | 2.2.1.2 | KPN_01126 or KPN_02798 or KPN_00008 | -
transketolase | D-Erythrose 4-phosphate + D-Xylulose 5-phosphate ⇌ D-Fructose 6-phosphate + Glyceraldehyde 3-phosphate | cytoplasm | 2.2.1.1 | KPN_02799 or KPN_01127 or KPN_03357 | -
transketolase | alpha-D-Ribose 5-phosphate + D-Xylulose 5-phosphate ⇌ Glyceraldehyde 3-phosphate + Sedoheptulose 7-phosphate | cytoplasm | 2.2.1.1 | KPN_01127 or KPN_03357 or KPN_02799 | -
phosphogluconate dehydrogenase | 6-Phospho-D-gluconate + Nicotinamide adenine dinucleotide phosphate → CO2 + Nicotinamide adenine dinucleotide phosphate - reduced + D-Ribulose 5-phosphate | cytoplasm | 1.1.1.351, 1.1.1.44 | KPN_02499 | -
ribulose 5-phosphate 3-epimerase | D-Ribulose 5-phosphate ⇌ D-Xylulose 5-phosphate | cytoplasm | 5.1.3.1 | KPN_03757 | -
ribose-5-phosphate isomerase | alpha-D-Ribose 5-phosphate ⇌ D-Ribulose 5-phosphate | cytoplasm | 5.3.1.6 | KPN_01125 or KPN_03349 | -
D-ribulokinase | ATP + D-Ribulose → ADP + H+ + D-Ribulose 5-phosphate | cytoplasm | - | KPN_02547 | -

Genes: KPN_02365, KPN_02366, KPN_02367, KPN_02499, KPN_00781, KPN_02547, KPN_03757, KPN_01125, KPN_03349, KPN_01126, KPN_02798, KPN_00008, KPN_01127, KPN_03357, KPN_02799